Pathway: Tyrosine metabolism - Pseudomonas putida S16
KEGG pathway ppt00350
Organism: Pseudomonas putida S16 (Prokaryotes > Bacteria > other Gammaproteobacteria > Pseudomonas)
Derived from the reference map by orthology, which does not show that the pathway is active here.
Class: Metabolism > Amino acid metabolism

Tyrosine degradation, tyrosine => homogentisate (module M00044, complete in this genome)
(1) L-Tyrosine <=> 3-(4-Hydroxyphenyl)pyruvate. L-Tyrosine + 2-Oxoglutarate <=> 3-(4-Hydroxyphenyl)pyruvate + L-Glutamate (R00734, EC 2.6.1.57, 2.6.1.9). Catalysed by histidinol-phosphate aminotransferase: PPS_0995; aromatic-amino-acid transaminase: PPS_1561, PPS_3083.
(2) 3-(4-Hydroxyphenyl)pyruvate => Homogentisate. 3-(4-Hydroxyphenyl)pyruvate + Oxygen <=> Homogentisate + CO2 (R02521, EC 1.13.11.27). Catalysed by 4-hydroxyphenylpyruvate dioxygenase: PPS_2913.
(3) Homogentisate => 4-Maleylacetoacetate. Homogentisate + Oxygen <=> 4-Maleylacetoacetate (R02519, EC 1.13.11.5). Catalysed by homogentisate 1,2-dioxygenase: PPS_4446.
(4) 4-Maleylacetoacetate <=> 4-Fumarylacetoacetate (R03181, EC 5.2.1.2). Catalysed by maleylacetoacetate isomerase: PPS_4444.
(5) 4-Fumarylacetoacetate => Acetoacetate + Fumarate. Acetoacetate + Fumarate <=> 4-Fumarylacetoacetate + H2O (R01364, EC 3.7.1.2). Catalysed by fumarylacetoacetase: PPS_4445.

Further reactions
* 5-Carboxymethyl-2-hydroxymuconate <=> 5-Carboxy-2-oxohept-3-enedioate (R04379, EC 5.3.3.10). Catalysed by 5-carboxymethyl-2-hydroxymuconate isomerase: PPS_3953.
* 3,4-Dihydroxy-L-phenylalanine => Dopamine. 3,4-Dihydroxy-L-phenylalanine <=> Dopamine + CO2 (R02080, EC 4.1.1.28). Catalysed by aromatic-L-amino-acid/L-tryptophan decarboxylase: PPS_2093.
* 3,4-Dihydroxyphenylacetaldehyde => 3,4-Dihydroxyphenylacetate. 3,4-Dihydroxyphenylacetaldehyde + NAD+ + H2O <=> 3,4-Dihydroxyphenylacetate + NADH + H+ (R03300, EC 1.2.1.39). Catalysed by phenylacetaldehyde dehydrogenase: PPS_2384, PPS_2942.
* L-Tyrosine => Tyramine. L-Tyrosine <=> Tyramine + CO2 (R00736, EC 4.1.1.28). Catalysed by aromatic-L-amino-acid/L-tryptophan decarboxylase: PPS_2093.
* Tyramine => 4-Hydroxyphenylacetaldehyde. Tyramine + H2O + Oxygen <=> 4-Hydroxyphenylacetaldehyde + Ammonia + Hydrogen peroxide (R02382, EC 1.4.3.4). Catalysed by monoamine oxidase: PPS_4827.
* 4-Hydroxyphenylacetaldehyde <=> 4-Hydroxyphenylacetate. 4-Hydroxyphenylacetaldehyde + NAD+ + H2O <=> 4-Hydroxyphenylacetate + NADH + H+ (R02695, EC 1.2.1.39). Catalysed by phenylacetaldehyde dehydrogenase: PPS_2384, PPS_2942.
* Succinate semialdehyde => Succinate. Succinate semialdehyde + NAD+ + H2O <=> Succinate + NADH + H+ (R00713, EC 1.2.1.16). Catalysed by succinate-semialdehyde dehydrogenase / glutarate-semialdehyde dehydrogenase: PPS_0204, PPS_2310.
* Succinate semialdehyde => Succinate. Succinate semialdehyde + NADP+ + H2O <=> Succinate + NADPH + H+ (R00714, EC 1.2.1.16, 1.2.1.79). Catalysed by succinate-semialdehyde dehydrogenase / glutarate-semialdehyde dehydrogenase: PPS_0204, PPS_2310.
* Dopamine => 3,4-Dihydroxyphenylacetaldehyde. Dopamine + H2O + Oxygen <=> 3,4-Dihydroxyphenylacetaldehyde + Ammonia + Hydrogen peroxide (R04300, EC 1.4.3.4). Catalysed by monoamine oxidase: PPS_4827.
* 3-Methoxytyramine => 3-Methoxy-4-hydroxyphenylacetaldehyde. 3-Methoxytyramine + H2O + Oxygen <=> 3-Methoxy-4-hydroxyphenylacetaldehyde + Hydrogen peroxide + Ammonia (R04890, EC 1.4.3.4). Catalysed by monoamine oxidase: PPS_4827.
* L-Noradrenaline => 3,4-Dihydroxymandelaldehyde. L-Noradrenaline + H2O + Oxygen <=> 3,4-Dihydroxymandelaldehyde + Ammonia + Hydrogen peroxide (R02532, EC 1.4.3.4). Catalysed by monoamine oxidase: PPS_4827.
* L-Normetanephrine => 3-Methoxy-4-hydroxyphenylglycolaldehyde. L-Normetanephrine + H2O + Oxygen <=> 3-Methoxy-4-hydroxyphenylglycolaldehyde + Ammonia + Hydrogen peroxide (R04893, EC 1.4.3.4). Catalysed by monoamine oxidase: PPS_4827.
* L-Adrenaline => 3,4-Dihydroxymandelaldehyde. L-Adrenaline + H2O + Oxygen <=> 3,4-Dihydroxymandelaldehyde + Methylamine + Hydrogen peroxide (R02919, EC 1.4.3.4). Catalysed by monoamine oxidase: PPS_4827.
* L-Metanephrine => 3-Methoxy-4-hydroxyphenylglycolaldehyde. L-Metanephrine + H2O + Oxygen <=> 3-Methoxy-4-hydroxyphenylglycolaldehyde + Hydrogen peroxide + Methylamine (R04894, EC 1.4.3.4). Catalysed by monoamine oxidase: PPS_4827.
* 3,4-Dihydroxyphenylethyleneglycol <=> 3,4-Dihydroxymandelaldehyde. 3,4-Dihydroxyphenylethyleneglycol + NAD+ <=> 3,4-Dihydroxymandelaldehyde + NADH + H+ (R04880, EC 1.1.1.1). Catalysed by S-(hydroxymethyl)glutathione dehydrogenase / alcohol dehydrogenase: PPS_0763, PPS_1210; alcohol dehydrogenase, propanol-preferring: PPS_3321.

Compounds on the reference map, across all species
Pyruvate; Succinate; L-Tyrosine; Fumarate; Phenol; Acetoacetate; Succinate semialdehyde; 3,4-Dihydroxy-L-phenylalanine; Tyramine; Hydroquinone; Homogentisate; L-Noradrenaline; 2,5-Dihydroxybenzoate; 4-Hydroxyphenylacetate; L-Adrenaline; 4-Coumarate; Dopaquinone; 4-Maleylacetoacetate; 3,5-Diiodo-L-tyrosine; 4-Fumarylacetoacetate; 3,4-Dihydroxyphenylacetate; 3-(4-Hydroxyphenyl)pyruvate; Maleic acid; L-Dopachrome; Thyroxine; Rosmarinate; Maleylpyruvate; N-Methyltyramine; Triiodothyronine; 3-Fumarylpyruvate; 3-Iodo-L-tyrosine; 2-Oxohept-3-enedioate; 4-Chlorophenylacetate; Dopamine; 4-Hydroxyphenylacetaldehyde; (R)-3-(4-Hydroxyphenyl)lactate; 3,4-Dihydroxyphenylacetaldehyde; 3-(3,4-Dihydroxyphenyl)pyruvate; 5-Carboxy-2-oxohept-3-enedioate; 5,6-Dihydroxyindole-2-carboxylate; 5-Carboxymethyl-2-hydroxymuconate; 3-Amino-3-(4-hydroxyphenyl)propanoate; 2-Hydroxy-5-carboxymethylmuconate semialdehyde; 4-(L-Alanin-3-yl)-2-hydroxy-cis,cis-muconate 6-semialdehyde; 5-(L-Alanin-3-yl)-2-hydroxy-cis,cis-muconate 6-semialdehyde; 4-Hydroxyphenylacetyl-CoA; 2-Hydroxy-3-(4-hydroxyphenyl)propenoate; 3,4-Dihydroxyphenylethyleneglycol; 3,4-Dihydroxymandelaldehyde; 5,6-Dihydroxyindole; Indole-5,6-quinone; 3,4-Dihydroxymandelate; 3-Methoxy-4-hydroxyphenylacetaldehyde; Homovanillate; 3-Methoxy-4-hydroxyphenylglycolaldehyde; 3-Methoxy-4-hydroxymandelate; Gentisate aldehyde; 3-Methoxytyramine; L-Metanephrine; L-Normetanephrine; 3-Hydroxyphenylacetate; 3-Methoxy-4-hydroxyphenylethyleneglycol; 4-Hydroxyphenylacetylglutamic acid; p-Hydroxyphenylacetylglycine; 2-Hydroxyhepta-2,4-dienedioate; 2-Carboxy-2,3-dihydro-5,6-dihydroxyindole; 4-Hydroxyphenylethanol; Salidroside; Stizolobate; Stizolobinate; Hordenine; 2,4-Dihydroxyhept-2-enedioate; 3,4-Dihydroxyphenylpropanoate; Cysteinyldopa; Phaeomelanin; Eumelanin; 5,6-Indolequinone-2-carboxylic acid; (R)-3-(3,4-Dihydroxyphenyl)lactate; Atromentin

Modules complete in this genome
* Tyrosine degradation, tyrosine => homogentisate (M00044)

Related pathways
* Citrate cycle (TCA cycle); Phenylalanine metabolism; Phenylalanine, tyrosine and tryptophan biosynthesis; Pyruvate metabolism; Dioxin degradation; Butanoate metabolism
